One subsystem of m9-EX_gal_e10.0-EX_thm_e20.0Context_Model (extrevaro/e-merlin), a genome-scale metabolic model of Escherichia coli str. K-12 substr. MG1655: 5 reactions and 11 genes.
The model file names no subsystems; reactions are grouped by the subsystem or pathway that their identifiers have in BiGG, VMH, KEGG or MetaCyc, so a group may be only a fragment of its pathway.

1. Adenylyl-sulfate kinase, EC 2.7.1.25
   Adenosine 5'-phosphosulfate + ATP C10H12N5O13P3 -> ADP C10H12N5O10P2 + H+ + 3'-Phosphoadenylyl sulfate  (cytosol)
   Genes: cysC [b2750]

2. Phosphoadenylyl-sulfate reductase (thioredoxin), EC 1.8.4.8
   3'-Phosphoadenylyl sulfate + Reduced thioredoxin -> 2 H+ + Adenosine 3',5'-bisphosphate + Sulfite + Oxidized thioredoxin  (cytosol)
   Genes: (trxC [b2582] and cysH [b2762]) or (cysH [b2762] and trxA [b3781])

3. 3',5'-bisphosphate nucleotidase, EC 3.1.3.7, 3.1.3.97
   H2O + Adenosine 3',5'-bisphosphate -> AMP C10H12N5O7P + Phosphate  (cytosol)
   Genes: cysQ [b4214]

4. Alanyl aminopeptidase (cys-gly), EC 3.4.11.1, 3.4.11.2, 3.4.11.23
   Cys Gly C5H10N2O3S + H2O -> L-Cysteine + Glycine  (cytosol)
   Genes: pepD [b0237] or pepN [b0932] or pepB [b2523] or pepA [b4260]

5. Cysteine Desulfhydrase, EC 4.4.1.1, 4.4.1.28, 4.4.1.8
   L-Cysteine + H2O -> Hydrogen sulfide + Ammonium + Pyruvate  (cytosol)
   Genes: metC [b3008] or tnaA [b3708]

Genes: cysC, pepD, pepN, pepB, pepA, cysQ, metC, tnaA, trxC, cysH, trxA

Subsystem: Cysteine Metabolism